A KEGG organism pathway
Organism: Mucilaginibacter empetricola (Prokaryotes > Bacteria > Bacteroidota > Mucilaginibacter)
Projected from a reference pathway through KEGG orthologs, so not all of it need apply to this organism.
Only part of this genome's gene assignments is listed here.

## Reactions
- Sulfate => Adenylyl sulfate. ATP + Sulfate <=> Diphosphate + Adenylyl sulfate (R00529, EC 2.7.7.4). Catalysed by sulfate adenylyltransferase subunit 2: cysD (HDF24_16130).

The pathway described above: Sulfur cycle - Mucilaginibacter empetricola
KEGG pathway memp01320
Class: Pathway map

Sulfur is one of the six most common chemical elements CHNOPS that constitute living organisms. This map shows a biogeochemical cycle of sulfur compounds and how different microorganisms are responsible for chemical transformations under different environments including atmospheric, hydrospheric and lithospheric environments. Details of chemical reactions and responsible enzymes are shown in map00920 for Sulfur metabolism. Here chemical transformations are represented by KEGG modules, including sulfur reduction from elemental sulfur to hydrogen sulfide by sulfur-reducing bacteria and archaea, sulfide oxidation from hydrogen sulfide to elemental sulfur by sulfur-oxidizing phototrophs, sulfur oxidataion from thiosulfate to sulfate by sulfur-oxidizing chemotrophs, dissimilatory sulfate reduction by sulfate-reducing bacteria and archaea, and assimilatory sulfate reduction by both prokaryotes and eukaryotes excluding animals.
